Fatty acid metabolism - Chenggangzhangella methanolivorans
KEGG pathway cmet01212
Organism: Chenggangzhangella methanolivorans (Prokaryotes > Bacteria > Alphaproteobacteria > Chenggangzhangella)
Derived from the reference map by orthology, which does not show that the pathway is active here.
Only part of this genome's gene assignments is listed here.
Class: Pathway map

Fatty acid biosynthesis, initiation (module M00082, partly present):
1) Acetyl-CoA => Malonyl-CoA. ATP + Acetyl-CoA + HCO3- <=> ADP + Orthophosphate + Malonyl-CoA (R00742, EC 6.4.1.2). Catalysed by acetyl-CoA carboxylase carboxyl transferase subunit alpha: K6K41_12015; acetyl-CoA carboxylase biotin carboxyl carrier protein: accB (K6K41_26265).
2) Malonyl-CoA => Malonyl-[acyl-carrier protein]. Malonyl-CoA + Acyl-carrier protein <=> CoA + Malonyl-[acyl-carrier protein] (R01626, EC 2.3.1.39). Catalysed by [acyl-carrier-protein] S-malonyltransferase: K6K41_06265, fabD (K6K41_23955).
3) From the substrate of step 1: Acetyl-CoA => Acetyl-[acyl-carrier protein]. Reaction R01624.
4) Acetyl-[acyl-carrier protein] + Malonyl-[acyl-carrier protein] => Acetoacetyl-[acp]. Acetyl-[acyl-carrier protein] + Malonyl-[acyl-carrier protein] <=> Acetoacetyl-[acp] + CO2 + Acyl-carrier protein (R04355, EC 2.3.1.41). Catalysed by 3-oxoacyl-[acyl-carrier-protein] synthase I: fabB (K6K41_09485).
- Alternative to steps 3-4: Acetyl-CoA + Malonyl-[acyl-carrier protein] => Acetoacetyl-[acp]. Acetyl-CoA + Malonyl-[acyl-carrier protein] <=> Acetoacetyl-[acp] + CoA + CO2 (R10707, EC 2.3.1.180). Catalysed by 3-oxoacyl-[acyl-carrier-protein] synthase III: K6K41_22430.

Further reactions:
- Acetoacetyl-[acp] => (3R)-3-Hydroxybutanoyl-[acyl-carrier protein]. (3R)-3-Hydroxybutanoyl-[acyl-carrier protein] + NADP+ <=> Acetoacetyl-[acp] + NADPH + H+ (R04533, EC 1.1.1.100). Catalysed by 3-oxoacyl-[acyl-carrier protein] reductase: K6K41_00285, K6K41_02905, K6K41_05650, fabG (K6K41_07275), K6K41_17185, K6K41_22585.
- (3R)-3-Hydroxybutanoyl-[acyl-carrier protein] => But-2-enoyl-[acyl-carrier protein]. (3R)-3-Hydroxybutanoyl-[acyl-carrier protein] <=> But-2-enoyl-[acyl-carrier protein] + H2O (R04428, EC 4.2.1.59). Catalysed by 3-hydroxyacyl-[acyl-carrier protein] dehydratase / trans-2-decenoyl-[acyl-carrier protein] isomerase: fabA (K6K41_09480).
- Butyryl-[acp] + Malonyl-[acyl-carrier protein] => 3-Oxohexanoyl-[acp]. Butyryl-[acp] + Malonyl-[acyl-carrier protein] <=> 3-Oxohexanoyl-[acp] + CO2 + Acyl-carrier protein (R04952, EC 2.3.1.41). Catalysed by 3-oxoacyl-[acyl-carrier-protein] synthase I: fabB.
- 3-Oxohexanoyl-[acp] => (3R)-3-Hydroxyhexanoyl-[acyl-carrier protein]. (3R)-3-Hydroxyhexanoyl-[acyl-carrier protein] + NADP+ <=> 3-Oxohexanoyl-[acp] + NADPH + H+ (R04953, EC 1.1.1.100). Catalysed by 3-oxoacyl-[acyl-carrier protein] reductase: K6K41_00285, K6K41_02905, K6K41_05650, fabG, K6K41_17185, K6K41_22585.
- (3R)-3-Hydroxyhexanoyl-[acyl-carrier protein] => trans-Hex-2-enoyl-[acp]. (3R)-3-Hydroxyhexanoyl-[acyl-carrier protein] <=> trans-Hex-2-enoyl-[acp] + H2O (R04954, EC 4.2.1.59). Catalysed by 3-hydroxyacyl-[acyl-carrier protein] dehydratase / trans-2-decenoyl-[acyl-carrier protein] isomerase: fabA.
- Hexanoyl-[acp] + Malonyl-[acyl-carrier protein] => 3-Oxooctanoyl-[acp]. Hexanoyl-[acp] + Malonyl-[acyl-carrier protein] <=> 3-Oxooctanoyl-[acp] + CO2 + Acyl-carrier protein (R04957, EC 2.3.1.41). Catalysed by 3-oxoacyl-[acyl-carrier-protein] synthase I: fabB.
- 3-Oxooctanoyl-[acp] => (3R)-3-Hydroxyoctanoyl-[acyl-carrier protein]. (3R)-3-Hydroxyoctanoyl-[acyl-carrier protein] + NADP+ <=> 3-Oxooctanoyl-[acp] + NADPH + H+ (R04536, EC 1.1.1.100). Catalysed by 3-oxoacyl-[acyl-carrier protein] reductase: K6K41_00285, K6K41_02905, K6K41_05650, fabG, K6K41_17185, K6K41_22585.
- (3R)-3-Hydroxyoctanoyl-[acyl-carrier protein] => trans-Oct-2-enoyl-[acp]. (3R)-3-Hydroxyoctanoyl-[acyl-carrier protein] <=> trans-Oct-2-enoyl-[acp] + H2O (R04537, EC 4.2.1.59). Catalysed by 3-hydroxyacyl-[acyl-carrier protein] dehydratase / trans-2-decenoyl-[acyl-carrier protein] isomerase: fabA.
- Octanoyl-[acp] + Malonyl-[acyl-carrier protein] => 3-Oxodecanoyl-[acp]. Octanoyl-[acp] + Malonyl-[acyl-carrier protein] <=> 3-Oxodecanoyl-[acp] + CO2 + Acyl-carrier protein (R04960, EC 2.3.1.41). Catalysed by 3-oxoacyl-[acyl-carrier-protein] synthase I: fabB.
- 3-Oxodecanoyl-[acp] => (3R)-3-Hydroxydecanoyl-[acyl-carrier protein]. (3R)-3-Hydroxydecanoyl-[acyl-carrier protein] + NADP+ <=> 3-Oxodecanoyl-[acp] + NADPH (R04534, EC 1.1.1.100). Catalysed by 3-oxoacyl-[acyl-carrier protein] reductase: K6K41_00285, K6K41_02905, K6K41_05650, fabG, K6K41_17185, K6K41_22585.
- (3R)-3-Hydroxydecanoyl-[acyl-carrier protein] => trans-Dec-2-enoyl-[acp]. (3R)-3-Hydroxydecanoyl-[acyl-carrier protein] <=> trans-Dec-2-enoyl-[acp] + H2O (R04535, EC 4.2.1.59). Catalysed by 3-hydroxyacyl-[acyl-carrier protein] dehydratase / trans-2-decenoyl-[acyl-carrier protein] isomerase: fabA.
- Decanoyl-[acp] + Malonyl-[acyl-carrier protein] => 3-Oxododecanoyl-[acp]. Decanoyl-[acp] + Malonyl-[acyl-carrier protein] <=> 3-Oxododecanoyl-[acp] + CO2 + Acyl-carrier protein (R04963, EC 2.3.1.41). Catalysed by 3-oxoacyl-[acyl-carrier-protein] synthase I: fabB.
- 3-Oxododecanoyl-[acp] => (3R)-3-Hydroxydodecanoyl-[acyl-carrier protein]. (3R)-3-Hydroxydodecanoyl-[acyl-carrier protein] + NADP+ <=> 3-Oxododecanoyl-[acp] + NADPH + H+ (R04964, EC 1.1.1.100). Catalysed by 3-oxoacyl-[acyl-carrier protein] reductase: K6K41_00285, K6K41_02905, K6K41_05650, fabG, K6K41_17185, K6K41_22585.
- (3R)-3-Hydroxydodecanoyl-[acyl-carrier protein] => trans-Dodec-2-enoyl-[acp]. (3R)-3-Hydroxydodecanoyl-[acyl-carrier protein] <=> trans-Dodec-2-enoyl-[acp] + H2O (R04965, EC 4.2.1.59). Catalysed by 3-hydroxyacyl-[acyl-carrier protein] dehydratase / trans-2-decenoyl-[acyl-carrier protein] isomerase: fabA.
- Dodecanoyl-[acyl-carrier protein] + Malonyl-[acyl-carrier protein] => 3-Oxotetradecanoyl-[acp]. Dodecanoyl-[acyl-carrier protein] + Malonyl-[acyl-carrier protein] <=> 3-Oxotetradecanoyl-[acp] + CO2 + Acyl-carrier protein (R04726, EC 2.3.1.41). Catalysed by 3-oxoacyl-[acyl-carrier-protein] synthase I: fabB.
- 3-Oxotetradecanoyl-[acp] => (3R)-3-Hydroxytetradecanoyl-[acyl-carrier protein]. (3R)-3-Hydroxytetradecanoyl-[acyl-carrier protein] + NADP+ <=> 3-Oxotetradecanoyl-[acp] + NADPH + H+ (R04566, EC 1.1.1.100). Catalysed by 3-oxoacyl-[acyl-carrier protein] reductase: K6K41_00285, K6K41_02905, K6K41_05650, fabG, K6K41_17185, K6K41_22585.
- (3R)-3-Hydroxytetradecanoyl-[acyl-carrier protein] => trans-Tetradec-2-enoyl-[acp]. (3R)-3-Hydroxytetradecanoyl-[acyl-carrier protein] <=> trans-Tetradec-2-enoyl-[acp] + H2O (R04568, EC 4.2.1.59). Catalysed by 3-hydroxyacyl-[acyl-carrier protein] dehydratase / trans-2-decenoyl-[acyl-carrier protein] isomerase: fabA.
- Tetradecanoyl-[acp] + Malonyl-[acyl-carrier protein] => 3-Oxohexadecanoyl-[acp]. Tetradecanoyl-[acp] + Malonyl-[acyl-carrier protein] <=> 3-Oxohexadecanoyl-[acp] + CO2 + Acyl-carrier protein (R04968, EC 2.3.1.41). Catalysed by 3-oxoacyl-[acyl-carrier-protein] synthase I: fabB.
- 3-Oxohexadecanoyl-[acp] => (3R)-3-Hydroxypalmitoyl-[acyl-carrier protein]. (3R)-3-Hydroxypalmitoyl-[acyl-carrier protein] + NADP+ <=> 3-Oxohexadecanoyl-[acp] + NADPH + H+ (R04543, EC 1.1.1.100). Catalysed by 3-oxoacyl-[acyl-carrier protein] reductase: K6K41_00285, K6K41_02905, K6K41_05650, fabG, K6K41_17185, K6K41_22585.
- (3R)-3-Hydroxypalmitoyl-[acyl-carrier protein] => trans-Hexadec-2-enoyl-[acp]. (3R)-3-Hydroxypalmitoyl-[acyl-carrier protein] <=> trans-Hexadec-2-enoyl-[acp] + H2O (R04544, EC 4.2.1.59). Catalysed by 3-hydroxyacyl-[acyl-carrier protein] dehydratase / trans-2-decenoyl-[acyl-carrier protein] isomerase: fabA.
- Palmitoyl-CoA => trans-Hexadec-2-enoyl-CoA. Palmitoyl-CoA + FAD <=> trans-Hexadec-2-enoyl-CoA + FADH2 (R01279, EC 1.3.8.7). Catalysed by acyl-CoA dehydrogenase: K6K41_24165.
- trans-Hexadec-2-enoyl-CoA <=> (S)-3-Hydroxyhexadecanoyl-CoA. (S)-3-Hydroxyhexadecanoyl-CoA <=> trans-Hexadec-2-enoyl-CoA + H2O (R04738, EC 4.2.1.17). Catalysed by enoyl-CoA hydratase: K6K41_14160.
- Tetradecanoyl-CoA => trans-Tetradec-2-enoyl-CoA. Tetradecanoyl-CoA + FAD <=> trans-Tetradec-2-enoyl-CoA + FADH2 (R03990, EC 1.3.8.7). Catalysed by acyl-CoA dehydrogenase: K6K41_24165.
- trans-Tetradec-2-enoyl-CoA <=> (S)-3-Hydroxytetradecanoyl-CoA. (S)-3-Hydroxytetradecanoyl-CoA <=> trans-Tetradec-2-enoyl-CoA + H2O (R04740, EC 4.2.1.17). Catalysed by enoyl-CoA hydratase: K6K41_14160.
- Lauroyl-CoA => 2-trans-Dodecenoyl-CoA. Lauroyl-CoA + FAD <=> 2-trans-Dodecenoyl-CoA + FADH2 (R03857, EC 1.3.8.7). Catalysed by acyl-CoA dehydrogenase: K6K41_24165.
- 2-trans-Dodecenoyl-CoA <=> (S)-3-Hydroxydodecanoyl-CoA. (S)-3-Hydroxydodecanoyl-CoA <=> 2-trans-Dodecenoyl-CoA + H2O (R04170, EC 4.2.1.17). Catalysed by enoyl-CoA hydratase: K6K41_14160.
- Decanoyl-CoA => trans-Dec-2-enoyl-CoA. Decanoyl-CoA + FAD <=> trans-Dec-2-enoyl-CoA + FADH2 (R04754, EC 1.3.8.7). Catalysed by acyl-CoA dehydrogenase: K6K41_24165.
- trans-Dec-2-enoyl-CoA <=> (S)-Hydroxydecanoyl-CoA. (S)-Hydroxydecanoyl-CoA <=> trans-Dec-2-enoyl-CoA + H2O (R04744, EC 4.2.1.17). Catalysed by enoyl-CoA hydratase: K6K41_14160.
- Octanoyl-CoA => trans-Oct-2-enoyl-CoA. Octanoyl-CoA + FAD <=> trans-Oct-2-enoyl-CoA + FADH2 (R03777, EC 1.3.8.7). Catalysed by acyl-CoA dehydrogenase: K6K41_24165.
- trans-Oct-2-enoyl-CoA <=> (S)-3-Hydroxyoctanoyl-CoA. (S)-3-Hydroxyoctanoyl-CoA <=> trans-Oct-2-enoyl-CoA + H2O (R04746, EC 4.2.1.17). Catalysed by enoyl-CoA hydratase: K6K41_14160.
- Hexanoyl-CoA => trans-Hex-2-enoyl-CoA. Hexanoyl-CoA + FAD <=> trans-Hex-2-enoyl-CoA + FADH2 (R04751, EC 1.3.8.7). Catalysed by acyl-CoA dehydrogenase: K6K41_24165.
- trans-Hex-2-enoyl-CoA <=> (S)-Hydroxyhexanoyl-CoA. (S)-Hydroxyhexanoyl-CoA <=> trans-Hex-2-enoyl-CoA + H2O (R04749, EC 4.2.1.17). Catalysed by enoyl-CoA hydratase: K6K41_14160.
- 3-Oxohexanoyl-CoA <=> Butanoyl-CoA + Acetyl-CoA. Acetyl-CoA + Butanoyl-CoA <=> CoA + 3-Oxohexanoyl-CoA (R01177, EC 2.3.1.9). Catalysed by acetyl-CoA C-acetyltransferase: K6K41_17695.
- Butanoyl-CoA <=> Crotonoyl-CoA. Butanoyl-CoA + FAD <=> FADH2 + Crotonoyl-CoA (R01175, EC 1.3.8.7). Catalysed by acyl-CoA dehydrogenase: K6K41_24165.
- Crotonoyl-CoA <=> (S)-3-Hydroxybutanoyl-CoA. (S)-3-Hydroxybutanoyl-CoA <=> Crotonoyl-CoA + H2O (R03026, EC 4.2.1.17). Catalysed by enoyl-CoA hydratase: K6K41_14160.
- Acetoacetyl-CoA <=> Acetyl-CoA. 2 Acetyl-CoA <=> CoA + Acetoacetyl-CoA (R00238, EC 2.3.1.9). Catalysed by acetyl-CoA C-acetyltransferase: K6K41_17695.
- Hexadecanoyl-[acp] => 3-Oxostearoyl-[acp]. Hexadecanoyl-[acp] + Malonyl-[acyl-carrier protein] <=> 3-Oxostearoyl-[acp] + Acyl-carrier protein + CO2 (R07762, EC 2.3.1.41). Catalysed by 3-oxoacyl-[acyl-carrier-protein] synthase I: fabB.
- 3-Oxostearoyl-[acp] => (3R)-3-Hydroxyoctadecanoyl-[acyl-carrier protein]. 3-Oxostearoyl-[acp] + NADPH + H+ <=> (3R)-3-Hydroxyoctadecanoyl-[acyl-carrier protein] + NADP+ (R07763, EC 1.1.1.100). Catalysed by 3-oxoacyl-[acyl-carrier protein] reductase: K6K41_00285, K6K41_02905, K6K41_05650, fabG, K6K41_17185, K6K41_22585.
